Shewanella_baltica_S4_bc04_testmultiplegenomes (TheMEMOLab/SalmonMicrobialGenomeAtlas_SMGA): beta-Alanine metabolism
Organism: Shewanella baltica
4 reactions and 9 genes.
The model file names no subsystems; reactions are grouped by the subsystem or pathway that their identifiers have in BiGG, VMH, KEGG or MetaCyc, so a group may be only a fragment of its pathway.

1. 3 Oxopropanoate NAD plus oxidoreductase decarboxylating CoA acetylating (R_rxn00501), EC 1.2.1.18, 1.2.1.27
   Nicotinamide adenine dinucleotide + Coenzyme A + Malonate semialdehyde ⇌ CO2 + Nicotinamide adenine dinucleotide - reduced + Acetyl-CoA  (cytosol)
   Genes: Shewanella_baltica_S4_bc04__testmultiplegenomes.RAST.CDS.3899 or Shewanella_baltica_S4_bc04__testmultiplegenomes.RAST.CDS.3900 or Shewanella_baltica_S4_bc04__testmultiplegenomes.RAST.CDS.3898

2. L Alanine 3 oxopropanoate aminotransferase (R_rxn00656), EC 2.6.1.18
   L-Alanine + Malonate semialdehyde ⇌ Pyruvate + Beta-Alanine  (cytosol)
   Genes: Shewanella_baltica_S4_bc04__testmultiplegenomes.RAST.CDS.4359 or Shewanella_baltica_S4_bc04__testmultiplegenomes.RAST.CDS.4358

3. 3 aminopropanal NAD plus oxidoreductase (R_rxn00653), EC 1.2.1.-, 1.2.1.19, 1.2.1.3
   2 H+ + Nicotinamide adenine dinucleotide - reduced + Beta-Alanine ⇌ H2O + Nicotinamide adenine dinucleotide + Beta-Aminopropion aldehyde  (cytosol)
   Genes: Shewanella_baltica_S4_bc04__testmultiplegenomes.RAST.CDS.4559 or Shewanella_baltica_S4_bc04__testmultiplegenomes.RAST.CDS.4558 or Shewanella_baltica_S4_bc04__testmultiplegenomes.RAST.CDS.5557

4. Pantoate beta alanine ligase AMP forming (R_rxn01791), EC 6.3.2.1
   ATP + Beta-Alanine + pant_R → 2 H+ + Diphosphate + AMP + pnto_R  (cytosol)
   Genes: Shewanella_baltica_S4_bc04__testmultiplegenomes.RAST.CDS.4802

Genes: Shewanella_baltica_S4_bc04__testmultiplegenomes.RAST.CDS.3899, Shewanella_baltica_S4_bc04__testmultiplegenomes.RAST.CDS.3900, Shewanella_baltica_S4_bc04__testmultiplegenomes.RAST.CDS.3898, Shewanella_baltica_S4_bc04__testmultiplegenomes.RAST.CDS.4559, Shewanella_baltica_S4_bc04__testmultiplegenomes.RAST.CDS.4558, Shewanella_baltica_S4_bc04__testmultiplegenomes.RAST.CDS.5557, Shewanella_baltica_S4_bc04__testmultiplegenomes.RAST.CDS.4359, Shewanella_baltica_S4_bc04__testmultiplegenomes.RAST.CDS.4358, Shewanella_baltica_S4_bc04__testmultiplegenomes.RAST.CDS.4802